Nitrotoluene degradation in Spirochaeta africana (strain ATCC 700263 / DSM 8902 / Z-7692)
Subsystem of Path2Models BMID000000142387, a genome-scale metabolic model of Spirochaeta africana (strain ATCC 700263 / DSM 8902 / Z-7692). It holds 1 reaction and 1 gene.
The model assigns no subsystems; reactions are grouped by the KEGG pathway of their KEGG reaction, so a group may be only a fragment of its pathway. Arrows are two-way because the pipeline did not curate directions.

reaction | equation | compartment | EC | gene rule | PMID
R08034 | 2,4-Diamino-6-nitrotoluene <-> 2,4-Diamino-6-hydroxylaminotoluene | intracellular | 1.12.7.2, 1.12.99.6, 1.2.7.1, 1.2.7.4, 1.2.99.2, 2.1.1.245 | Spiaf_2223 | -